One subsystem of SRR9220650.asm1 (Gibbons-Lab/2021_microbiome_course_data), a genome-scale metabolic model of an organism or community that the file does not name: 16 reactions and 24 genes.
The model file names no subsystems; reactions are grouped by the subsystem or pathway that their identifiers have in BiGG, VMH, KEGG or MetaCyc, so a group may be only a fragment of its pathway.

- Butanol + NADP+ → Butanal + H+ + NADPH in the cytosol. Alcohol dehydrogenase (butanol) NADP depnedent (EC 1.1.1.-, 1.1.1.1, 1.1.1.188, 1.1.1.2, 1.1.1.21), encoded by k141_77_479.
- Butanal + H+ + NADH ⇌ 1-Butanol + NAD+ in the cytosol. Butanol synthase (EC 1.1.1.-), encoded by k141_111_18 or k141_113_115 or k141_142_80 or k141_152_129 or k141_48_182 or k141_48_49 or k141_77_479.
- Butanal + H+ + NADPH → 1-Butanol + NADP+ in the cytosol. Butanol synthase (NADPH) (EC 1.1.1.-, 1.1.1.1, 1.1.1.188, 1.1.1.2, 1.1.1.21), encoded by k141_18_51 or k141_77_479.
- (R)-3-Hydroxybutanoate + NAD+ ⇌ Acetoacetate + H+ + NADH in the cytosol. 3-HYDROXYBUTYRATE-DEHYDROGENASE-RXN (EC 1.1.1.30), encoded by k141_48_50 or k141_79_177.
- Butanoyl-CoA + H+ + NADPH → Butanal + CoA + NADP+ in the cytosol. BNOCA, encoded by k141_77_479.
- Butanoyl-CoA + H+ + NADH → Butanal + CoA + NAD+ in the cytosol. Butyryl-coA reductase (NADH) (EC 1.2.1.10, 1.2.1.57, 1.2.1.87), encoded by k141_77_479.
- R R 2 3 Butanediol + NAD+ ⇌ R Acetoin + H+ + NADH in the cytosol. R R  butanediol dehydrogenase (EC 1.1.1.4), encoded by k141_111_16 or k141_142_275 or k141_142_39 or k141_146_39 or k141_18_77.
- R Acetoin + NAD+ → Diacetyl + H+ + NADH in the cytosol. Acetoin dehydrogenase (EC 1.1.1.303), encoded by k141_142_80 or k141_48_50.
- Diacetyl + NADH + H+ → R Acetoin + NAD+ in the cytosol. ACTD_1, encoded by k141_77_255.
- R Acetoin + NADP+ → Diacetyl + H+ + NADPH in the cytosol. Acetoin dehydrogenase, encoded by k141_142_80 or k141_48_50.
- Diacetyl + NADH + H+ → S-acetoin + NAD+ in the cytosol. SAOR, encoded by k141_77_255.
- Acetaldehyde + Acetyl-CoA + H+ + NADH ⇌ S-acetoin + CoA + NAD+ in the cytosol. AAAN, encoded by k141_46_8.
- CO2 + H2O ⇌ H+ + Bicarbonate in the cytosol. HCO3 equilibration reaction (EC 4.2.1.1), encoded by k141_146_212 or k141_77_440 (can also be spontaneous).
- Hydroxymethylglutaryl CoA → Acetoacetate + Acetyl-CoA in the cytosol. HMGL_2, encoded by k141_107_5 or k141_146_117 or k141_152_98 or k141_79_31.
- Butanoyl-CoA + Phosphate ⇌ Butanoyl phosphate + CoA in the cytosol. Phosphate butyryltransferase (EC 2.3.1.19), encoded by k141_79_63.
- 4 H+ + Vinylacetyl-CoA ⇌ Crotonyl-CoA in the cytosol. VACOAI_2, no gene assigned.

Genes: k141_46_8, k141_142_80, k141_48_50, k141_77_255, k141_77_479, k141_79_177, k141_111_16, k141_142_275, k141_142_39, k141_146_39, k141_18_77, k141_111_18, k141_113_115, k141_152_129, k141_48_182, k141_48_49, k141_18_51, k141_146_212, k141_77_440, k141_107_5, k141_146_117, k141_152_98, k141_79_31, k141_79_63

Subsystem: Butanoate metabolism